One subsystem of Paenibacillus_graminis_C4D1M (opencobra/cobratoolbox), a genome-scale metabolic model of Paenibacillus graminis: 18 reactions and 13 genes.

- Glyceraldehyde 3-phosphate + H+ + pyruvate -> CO2 + 1-deoxy-D-xylulose 5-phosphate in the cytosol. 1-deoxy-D-xylulose 5-phosphate synthase (EC 2.2.1.7), encoded by g.1267.peg.906.
- 1-deoxy-D-xylulose 5-phosphate + H+ + NADPH <-> 2-C-methyl-D-erythritol 4-phosphate + NADP+ in the cytosol. 1-deoxy-D-xylulose reductoisomerase, reversible, encoded by g.1267.peg.1729.
- 2-C-methyl-D-erythritol 4-phosphate + CTP + H+ -> 4-(cytidine 5-diphospho)-2-C-methyl-D-erythritol + Diphosphate in the cytosol. 2-C-methyl-D-erythritol 4-phosphate cytidylyltransferase (EC 2.7.7.60), encoded by g.1267.peg.1937.
- 4-(cytidine 5-diphospho)-2-C-methyl-D-erythritol + ATP -> 2-phospho-4-(cytidine 5-diphospho)-2-C-methyl-D-erythritol + ADP + H+ in the cytosol. 4-(cytidine 5-diphospho)-2-C-methyl-D-erythritol kinase (EC 2.7.1.148), encoded by g.1267.peg.19.
- 2-phospho-4-(cytidine 5-diphospho)-2-C-methyl-D-erythritol -> 2-C-methyl-D-erythritol 2,4-cyclodiphosphate + CMP in the cytosol. 2-C-methyl-D-erythritol 2,4-cyclodiphosphate synthase (EC 4.6.1.12), encoded by g.1267.peg.1880.
- 2-C-methyl-D-erythritol 2,4-cyclodiphosphate + NADH -> 1-hydroxy-2-methyl-2-(E)-butenyl 4-diphosphate + H2O + NAD+ in the cytosol. 2C-methyl-D-erythritol 2,4 cyclodiphosphate dehydratase, encoded by g.1267.peg.4966.
- 1-hydroxy-2-methyl-2-(E)-butenyl 4-diphosphate + H+ + NADH -> Dimethylallyl diphosphate + H2O + NAD+ in the cytosol. 1-hydroxy-2-methyl-2-(E)-butenyl 4-diphosphate reductase (dmpp) (EC 1.17.1.2), encoded by g.1267.peg.2282 or g.1267.peg.6649.
- 1-hydroxy-2-methyl-2-(E)-butenyl 4-diphosphate + H+ + NADPH <-> Dimethylallyl diphosphate + H2O + NADP+ in the cytosol. 4-hydroxy-3-methylbut-2-enyl diphosphate reductase (NADP), reversible, encoded by g.1267.peg.6649 or g.1267.peg.2282.
- 1-hydroxy-2-methyl-2-(E)-butenyl 4-diphosphate + H+ + NADH -> H2O + Isopentenyl diphosphate + NAD+ in the cytosol. 1-hydroxy-2-methyl-2-(E)-butenyl 4-diphosphate reductase (ipdp) (EC 1.17.1.2), encoded by g.1267.peg.6649 or g.1267.peg.2282.
- 2-trans,6-trans,10-trans-geranylgeranyl diphosphate(3-) + Isopentenyl diphosphate -> all-trans-Pentaprenyl diphosphate + Diphosphate in the cytosol. geranylgeranyltranstransferase (EC 2.5.1.81), encoded by g.1267.peg.4237 or g.1267.peg.634.
- Isopentenyl diphosphate + all-trans-Pentaprenyl diphosphate -> all-trans-Hexaprenyl diphosphate + Diphosphate in the cytosol. trans-pentaprenyltranstransferase (EC 2.5.1.-), encoded by g.1267.peg.634 or g.1267.peg.4237.
- all-trans-Hexaprenyl diphosphate + Isopentenyl diphosphate -> all-trans-Heptaprenyl diphosphate + Diphosphate in the cytosol. trans-hexaprenyltranstransferase (EC 2.5.1.-), encoded by g.1267.peg.634 or g.1267.peg.4237.
- all-trans-Heptaprenyl diphosphate + Isopentenyl diphosphate -> all-trans-Octaprenyl diphosphate + Diphosphate in the cytosol. all-trans-Heptaprenyltransferase, encoded by g.1267.peg.4237 or g.1267.peg.634.
- Farnesyl diphosphate + 4 Isopentenyl diphosphate -> all-trans-Heptaprenyl diphosphate + 4 Diphosphate in the cytosol. prenyl transferase, no gene assigned.
- 1-hydroxy-2-methyl-2-(E)-butenyl 4-diphosphate + H+ + NADPH -> H2O + Isopentenyl diphosphate + NADP+ in the cytosol. isopentenyl-diphosphateNAD(P)+ oxidoreductase, encoded by g.1267.peg.6649 or g.1267.peg.2282.
- 2 2-trans,6-trans,10-trans-geranylgeranyl diphosphate(3-) <-> Prephytoene diphosphate + Diphosphate in the cytosol. geranylgeranyltransferase, encoded by g.1267.peg.6262 or g.1267.peg.1974 or g.1267.peg.6638.
- Prephytoene diphosphate <-> Phytoene + Diphosphate in the cytosol. geranylgeranyltransferase, encoded by g.1267.peg.6638 or g.1267.peg.1974 or g.1267.peg.6262.
- Prephytoene diphosphate <-> 15-cis-Phytoene + Diphosphate in the cytosol. geranylgeranyltransferase, encoded by g.1267.peg.1974 or g.1267.peg.6638 or g.1267.peg.6262.

Genes: g.1267.peg.19, g.1267.peg.2282, g.1267.peg.6649, g.1267.peg.1729, g.1267.peg.906, g.1267.peg.6262, g.1267.peg.1974, g.1267.peg.6638, g.1267.peg.4237, g.1267.peg.634, g.1267.peg.4966, g.1267.peg.1880, g.1267.peg.1937

Subsystem: Terpenoid backbone biosynthesis